218140.0 (lanl/friendlyNets): Pyrimidine metabolism
Organism: Bifidobacterium psychraerophilum
34 reactions and 30 genes.
The model file names no subsystems; reactions are grouped by the subsystem or pathway that their identifiers have in BiGG, VMH, KEGG or MetaCyc, so a group may be only a fragment of its pathway.

1. ATP:CMP phosphotransferase (rxn00364_c0), EC 2.7.4.14, 2.7.4.25
   ATP + CMP + H+ ⇌ ADP + CDP  (cytosol)
   Genes: KFI81152.1

2. 2'-Deoxycytidine diphosphate:oxidized-thioredoxin 2'-oxidoreductase (rxn06076_c0), EC 1.17.4.1
   CDP + trdrd → H2O + dCDP + trdox  (cytosol)
   Genes: (KFI81369.1 or KFI82146.1) and KFI82144.1 and KFI82145.1

3. ATP:dCMP phosphotransferase (rxn01219_c0), EC 2.7.4.14, 2.7.4.25
   dCMP + ATP + H+ ⇌ dCDP + ADP  (cytosol)
   Genes: KFI81152.1

4. NADPH:oxidized-thioredoxin oxidoreductase (rxn05289_c0), EC 1.6.4.5, 1.8.1.9
   NADPH + H+ + trdox ⇌ NADP + trdrd  (cytosol)
   Genes: KFI82752.1

5. 2'-Deoxyuridine 5'-triphosphate:oxydized-thioredoxin 2'-oxidoreductase (rxn05235_c0), EC 1.17.4.2
   trdrd + CTP → dCTP + trdox + H2O  (cytosol)
   Genes: KFI84241.1

6. dCTP aminohydrolase (dUMP-forming) (rxn05059_c0), EC 3.5.4.30
   2 H2O + dCTP → dUMP + PPi + NH3 + H+  (cytosol)
   Genes: KFI82734.1

7. ATP:dUMP phosphotransferase (rxn01517_c0), EC 2.7.4.4, 2.7.4.9
   ATP + H+ + dUMP ⇌ dUDP + ADP  (cytosol)
   Genes: KFI81989.1

8. 2'-Deoxyuridine 5'-monophosphate phosphohydrolase (rxn01521_c0), EC 3.1.3.5
   H2O + dUMP → Deoxyuridine + Phosphate  (cytosol)
   Genes: KFI81064.1 or KFI81612.1 or KFI80745.1 or KFI81323.1

9. 5,10-Methylenetetrahydrofolate:dUMP C-methyltransferase (rxn01520_c0), EC 2.1.1.45
   5-10-Methylenetetrahydrofolate + dUMP → dTMP + Dihydrofolate  (cytosol)
   Genes: KFI82249.1

10. Thymidylate 5'-phosphohydrolase (rxn01145_c0), EC 3.1.3.35, 3.1.3.5
   dTMP + H2O → Thymidine + Phosphate  (cytosol)
   Genes: KFI81064.1 or KFI81612.1 or KFI80745.1 or KFI81323.1

11. ATP:dTMP phosphotransferase (rxn01513_c0), EC 2.7.4.12, 2.7.4.13, 2.7.4.9
   ATP + H+ + dTMP ⇌ ADP + dTDP  (cytosol)
   Genes: KFI81989.1

12. ATP:dTDP phosphotransferase (rxn01512_c0), EC 2.7.4.6
   ATP + dTDP → ADP + TTP  (cytosol)

13. 2'-Deoxyuridine 5'-triphosphate:oxydized-thioredoxin 2'-oxidoreductase (rxn05236_c0), EC 1.17.4.2
   UTP + trdrd → dUTP + H2O + trdox  (cytosol)
   Genes: KFI84241.1

14. dUTP nucleotidohydrolase (rxn01519_c0), EC 3.6.1.19, 3.6.1.23
   H2O + dUTP → PPi + 2 H+ + dUMP  (cytosol)
   Genes: KFI81413.1

15. 2'-Deoxyuridine 5'-diphosphate:oxidized-thioredoxin 2'-oxidoreductase (rxn06075_c0), EC 1.17.4.1
   UDP + trdrd → H2O + dUDP + trdox  (cytosol)
   Genes: (KFI81369.1 or KFI82146.1) and KFI82144.1 and KFI82145.1

16. ATP:CDP phosphotransferase (rxn00409_c0), EC 2.7.4.6
   ATP + CDP → ADP + CTP  (cytosol)

17. 2'-Deoxycytidine 5'-monophosphate phosphohydrolase (rxn01218_c0), EC 3.1.3.-, 3.1.3.5
   H2O + dCMP → Deoxycytidine + Phosphate  (cytosol)
   Genes: KFI81064.1 or KFI81612.1 or KFI80745.1 or KFI81323.1

18. (S)-Dihydroorotate amidohydrolase (rxn01465_c0), EC 3.5.2.3
   H2O + S-Dihydroorotate ⇌ N-Carbamoyl-L-aspartate + H+  (cytosol)
   Genes: KFI81210.1

19. 2',3'-Cyclic CMP 3'-nucleotidohydrolase (rxn02762_c0), EC 3.1.4.16
   2',3'-Cyclic CMP + H2O → 3'-CMP + H+  (cytosol)
   Genes: KFI81064.1

20. Cytidine-5'-monophosphate phosphohydrolase (rxn00363_c0), EC 3.1.3.5, 3.1.3.91
   H2O + CMP → Cytidine + Phosphate  (cytosol)
   Genes: KFI81064.1 or KFI81612.1 or KFI80745.1 or KFI81323.1

21. 2',3'-Cyclic UMP 3'-nucleotidohydrolase (rxn02522_c0), EC 3.1.4.16
   2',3'-Cyclic UMP + H2O → 3'-UMP + H+  (cytosol)
   Genes: KFI81064.1

22. P1,P4-bis(5'-uridyl)-tetraphosphate uridylohydrolase (rxn00714_c0), EC 3.6.1.17
   UppppU + H2O → UTP + H+ + UMP  (cytosol)
   Genes: KFI81249.1

23. UTP:L-glutamine amido-ligase (ADP-forming) (rxn00412_c0), EC 6.3.4.2
   H2O + ATP + L-Glutamine + UTP → ADP + Phosphate + L-Glutamate + CTP + 2 H+  (cytosol)
   Genes: KFI81260.1

24. UTP:ammonia ligase(ADP-forming) (rxn00410_c0), EC 6.3.4.2
   ATP + NH3 + UTP → ADP + Phosphate + CTP + 2 H+  (cytosol)
   Genes: KFI81260.1

25. Uridine 5'-monophosphate phosphohydrolase (rxn00708_c0), EC 3.1.3.5
   H2O + UMP → Uridine + Phosphate  (cytosol)
   Genes: KFI81064.1 or KFI81612.1 or KFI80745.1 or KFI81323.1

26. Uridine:phosphate alpha-D-ribosyltransferase (rxn01366_c0), EC 2.4.2.2, 2.4.2.3
   Phosphate + Uridine ⇌ Ribose 1-phosphate + Uracil  (cytosol)
   Genes: KFI81365.1

27. UMP:diphosphate phospho-alpha-D-ribosyltransferase (rxn00711_c0), EC 2.4.2.9
   Uracil + PRPP → PPi + H+ + UMP  (cytosol)
   Genes: KFI81966.1

28. ATP:UMP phosphotransferase (rxn00119_c0), EC 2.7.4.14, 2.7.4.22, 2.7.4.4
   ATP + H+ + UMP ⇌ ADP + UDP  (cytosol)
   Genes: KFI81122.1

29. hydrogen-carbonate:L-glutamine amido-ligase (ADP-forming, carbamate-phosphorylating) (rxn00414_c0), EC 6.3.5.5
   H2O + 2 ATP + L-Glutamine + H2CO3 → 2 ADP + Phosphate + L-Glutamate + 2 H+ + Carbamoylphosphate  (cytosol)
   Genes: KFI82461.1 and KFI82460.1

30. Carbamoyl-phosphate:L-aspartate carbamoyltransferase (rxn01018_c0), EC 2.1.3.2
   L-Aspartate + Carbamoylphosphate → Phosphate + H+ + N-Carbamoyl-L-aspartate  (cytosol)
   Genes: KFI81212.1 or KFI81211.1

31. (S)-dihydroorotate:NAD+ oxidoreductase (rxn01361_c0), EC 1.3.1.14, 1.3.3.2
   NAD + S-Dihydroorotate ⇌ NADH + H+ + Orotate  (cytosol)
   Genes: KFI81208.1 or KFI81207.1

32. Orotidine-5'-phosphate:diphosphate phospho-alpha-D-ribosyl-transferase (rxn01362_c0), EC 2.4.2.10
   PRPP + Orotate → PPi + H+ + Orotidylic acid  (cytosol)
   Genes: KFI81206.1

33. orotidine-5'-phosphate carboxy-lyase (UMP-forming) (rxn00710_c0), EC 4.1.1.23
   Orotidylic acid + H+ → UMP + CO2  (cytosol)
   Genes: KFI81209.1 or KFI82462.1

34. ATP:UDP phosphotransferase (rxn00117_c0), EC 2.7.4.6
   ATP + UDP → ADP + UTP  (cytosol)

Genes: KFI81152.1, KFI81064.1, KFI81612.1, KFI80745.1, KFI81323.1, KFI84241.1, KFI81209.1, KFI82462.1, KFI81206.1, KFI81210.1, KFI81966.1, KFI81260.1, KFI81212.1, KFI81211.1, KFI81249.1, KFI82461.1, KFI82460.1, KFI82734.1, KFI81365.1, KFI81208.1, KFI81207.1, KFI81989.1, KFI81369.1, KFI82146.1, KFI82144.1, KFI82145.1, KFI81122.1, KFI81413.1, KFI82752.1, KFI82249.1